Prevotella_bergensis_DSM_17361_SEED_model (Waschina/gapseqEval): Reactions with no subsystem (part 1 of 2)
Organism: Hallella bergensis DSM 17361
275 reactions and 195 genes.

1. FACOAL160(ISO), EC 6.2.1.3
   ATP + CoA + fa6 → PPi + AMP + fa6coa  (cytosol_0)
   Genes: fig|585502.3.peg.2204 or fig|585502.3.peg.142

2. 14-methyl-pentadecanoyl-ACP:[acyl-carrier-protein] transferase, EC 2.3.1.0
   CoA + 2 H+ + 14-methyl-pentadecanoyl-ACP ⇌ fa6coa + ACP  (cytosol_0)
   Genes: fig|585502.3.peg.1681

3. Acyl carrier protein acetyltransferase
   CoA + Myristoyl-ACP ⇌ Myristoyl-CoA + ACP  (cytosol_0)
   Genes: fig|585502.3.peg.1681

4. stearyl-ACP:[acyl-carrier-protein] transferase, EC 2.3.1.3
   CoA + H+ + Octodecanoyl-ACP ⇌ strcoa + ACP  (cytosol_0)
   Genes: fig|585502.3.peg.1681

5. 13-methyl-tetra-decanoyl-ACP:[acyl-carrier-protein] transferase, EC 2.3.1.0
   CoA + 2 H+ + 13-methyl-tetra-decanoyl-ACP ⇌ fa3coa + ACP  (cytosol_0)
   Genes: fig|585502.3.peg.1681

6. 2-methylbutanoyl-CoA:[acyl-carrier-protein] transferase, EC 2.3.1.0
   2-Methylbutyryl-CoA + ACP ⇌ CoA + H+ + 2-methylbutyryl-ACP  (cytosol_0)
   Genes: fig|585502.3.peg.1681

7. 4-methyl-3-oxo-hexanoyl-ACP:malonyl-[acyl-carrier-protein] C-acyltransferase (decarboxylating), EC 2.3.1.0
   Malonyl-acyl-carrierprotein- + 2-methylbutyryl-ACP → CO2 + ACP + 4-methyl-3-oxo-hexanoyl-ACP  (cytosol_0)
   Genes: fig|585502.3.peg.1940 and fig|585502.3.peg.804

8. 2-methylpropionyl-CoA:[acyl-carrier-protein] transferase, EC 2.3.1.0
   Isobutyryl-CoA + ACP ⇌ CoA + H+ + isobutyryl-ACP  (cytosol_0)
   Genes: fig|585502.3.peg.1681

9. 2-methylpropionyl-ACP:malonyl-[acyl-carrier-protein] C-acyltransferase (decarboxylating), EC 2.3.1.0
   Malonyl-acyl-carrierprotein- + isobutyryl-ACP → CO2 + ACP + 4-methyl-3-oxo-pentanoyl-ACP  (cytosol_0)
   Genes: fig|585502.3.peg.1940 and fig|585502.3.peg.804

10. 14-methyl-hexa-decanoyl-ACP:[acyl-carrier-protein] transferase, EC 2.3.1.0
   CoA + 2 H+ + 14-methyl-hexa-decanoyl-ACP ⇌ fa12coa + ACP  (cytosol_0)
   Genes: fig|585502.3.peg.1681

11. anteisoheptadecanoyl-1-acylglycerol-3-phosphate O-acyltransferase, EC 2.3.1.51
   1-anteisoheptadecanoyl-sn-glycerol 3-phosphate + fa12coa → H+ + 1,2-dianteisoheptadecanoyl-sn-glycerol 3-phosphate + CoA  (cytosol_0)
   Genes: unknown gene

12. anteisoheptadecanoyl-phosphatidate cytidylyltransferase, EC 2.7.7.41
   CTP + 1,2-dianteisoheptadecanoyl-sn-glycerol 3-phosphate ⇌ PPi + H+ + CDP-1,2-dianteisoheptadecanoylglycerol  (cytosol_0)
   Genes: fig|585502.3.peg.1278

13. anteisoheptadecanoyl-CDPdiacylglycerol-serine O-phosphatidyltransferase, EC 2.7.8.8
   L-Serine + CDP-1,2-dianteisoheptadecanoylglycerol → CMP + 2 H+ + Dianteisoheptadecanoylphosphatidylserine  (cytosol_0)
   Genes: fig|585502.3.peg.2

14. anteisoheptadecanoyl-phosphatidylserine decarboxylase, EC 4.1.1.65
   2 H+ + Dianteisoheptadecanoylphosphatidylserine ⇌ CO2 + Dianteisoheptadecanoylphosphatidylethanolamine  (cytosol_0)
   Genes: fig|585502.3.peg.3

15. GramNegativeBiomass auto biomass
   0.00309647 Riboflavin + 0.010648 Diisoheptadecanoylphosphatidylethanolamine + 0.00309647 Siroheme + 0.352233 L-Valine + 0.00309647 Menaquinone 8 + 0.010648 Diisoheptadecanoylphosphatidylglycerol + 0.135407 GTP + RNA transcription + 0.0908319 UTP + 0.00309647 Zn2+ + 0.00309647 Tetrahydrofolate + 0.0792636 L-Histidine + 0.200831 L-Aspartate + 0.00309647 S-Adenosyl-L-methionine + 0.00309647 Cu2+ + 0.0761465 L-Cysteine + 0.0167901 TTP + 0.00309647 FAD + 0.219088 L-Glutamine + 0.00309647 TPP + 0.0472019 L-Tryptophan + 35.5403 H2O + 0.00309647 Ca2+ + 0.010648 Isoheptadecanoylcardiolipin (B. subtilis) + 0.00309647 K+ + 0.0250106 core oligosaccharide lipid A + 0.00309647 Heme + 0.00309647 Mg + 0.285438 L-Lysine + 0.00309647 fe3 + Protein biosynthesis + 0.00309647 NAD + 0.00309647 Co2+ + 0.010648 Dianteisoheptadecanoylphosphatidylglycerol + 0.0250106 Bactoprenyl diphosphate + 0.184355 L-Proline + 0.010648 Anteisoheptadecanoylcardiolipin (B. subtilis) + 0.010648 Stearoylcardiolipin (B. subtilis) + 0.00309647 Ubiquinone-8 + 0.241799 L-Isoleucine + 0.00309647 10-Formyltetrahydrofolate + 0.00309647 Spermidine + 0.427934 L-Alanine + 0.127801 L-Methionine + 0.0841036 CTP + 0.0152521 dGTP + 0.00309647 ACP + 0.0250106 Peptidoglycan polymer (n subunits) + 0.179456 L-Serine + 0.154519 L-Phenylalanine + 0.00309647 GSH + 0.00309647 2-Demethylmenaquinone 8 + 0.00309647 Calomide + 0.00309647 5-Methyltetrahydrofolate + 0.010648 Phosphatidylglycerol dioctadecanoyl + 0.010648 Dianteisoheptadecanoylphosphatidylethanolamine + DNA replication + 0.0167901 dATP + 0.00309647 Putrescine + 0.00309647 Sulfate + 0.246697 L-Arginine + 0.50987 Glycine + 0.211073 L-Threonine + 0.219088 L-Glutamate + 0.00309647 Pyridoxal phosphate + 0.120677 L-Tyrosine + 0.00309647 CoA + 0.00309647 NADP + 0.00309647 Cl- + 0.375389 L-Leucine + 0.0152521 dCTP + 0.200831 L-Asparagine + 40.1102 ATP + 0.00309647 Mn2+ + 0.00309647 Fe2+ + 0.010648 phosphatidylethanolamine dioctadecanoyl → 0.00309647 Cobinamide + 40 H+ + 0.00309647 apo-ACP + 40 ADP + 0.484602 PPi + 39.9969 Phosphate + 0.0250106 Peptidoglycan polymer (n-1 subunits) + 0.00309647 Dimethylbenzimidazole + Biomass  (cytosol_0)

16. Peptidoglycan subunit synthesis
   Undecaprenyl-diphospho-N-acetylmuramoyl--N-acetylglucosamine-L-ala-D-glu-meso-2-6-diaminopimeloyl-D-ala-D-ala + Peptidoglycan polymer (n-1 subunits) ⇌ Bactoprenyl diphosphate + Peptidoglycan polymer (n subunits)  (cytosol_0)
   Genes: fig|585502.3.peg.789

17. anteisoheptadecanoyl-CDPdiacylglycerol:sn-glycerol-3-phosphate 3-phosphatidyltransferase, EC 2.7.8.5
   Glycerol-3-phosphate + CDP-1,2-dianteisoheptadecanoylglycerol → CMP + Dianteisoheptadecanoylphosphatidylglycerophosphate  (cytosol_0)
   Genes: unknown gene

18. anteisoheptadecanoyl-Phosphatidylglycerophosphate phosphohydrolase, EC 3.1.3.27
   Dianteisoheptadecanoylphosphatidylglycerophosphate + H2O → Dianteisoheptadecanoylphosphatidylglycerol + Phosphate + H+  (cytosol_0)
   Genes: unknown gene

19. anteisoheptadecanoyl-cardiolipin synthase
   2 Dianteisoheptadecanoylphosphatidylglycerol → Anteisoheptadecanoylcardiolipin (B. subtilis) + Glycerol  (cytosol_0)
   Genes: unknown gene

20. Glycerophosphodiester phosphodiesterase (Glycerophosphoglycerol), EC 3.1.4.46
   Glycerol + Glycerol-3-phosphate + H+ → H2O + Glycerophosphoglycerol  (cytosol_0)
   Genes: unknown gene

21. Lysophospholipase L1 (2-acylglycerophosphoglycerol, n-C18:0) (periplasm), EC 3.1.1.5
   ocdca + H+ + Glycerophosphoglycerol → H2O + 1-Acyl-sn-glycero-3-phosphoglycerol octadecanoyl  (cytosol_0)
   Genes: unknown gene

22. Phospholipase A2 (phosphatidylglycerol, n-C18:0) (periplasm), EC 3.1.1.4
   1-Acyl-sn-glycero-3-phosphoglycerol octadecanoyl + H+ + ocdca → Phosphatidylglycerol dioctadecanoyl + H2O  (cytosol_0)
   Genes: unknown gene

23. stearoyl-cardiolipin synthase
   2 Phosphatidylglycerol dioctadecanoyl → Stearoylcardiolipin (B. subtilis) + Glycerol  (cytosol_0)
   Genes: unknown gene

24. anteisoheptadecanoyl-glycerol-3-phosphate O-acyltransferase, EC 2.3.1.15
   fa12coa + Glycerol-3-phosphate → CoA + 1-anteisoheptadecanoyl-sn-glycerol 3-phosphate  (cytosol_0)
   Genes: unknown gene

25. 12-methyl-tetra-decanoyl-ACP:[acyl-carrier-protein] transferase, EC 2.3.1.0
   CoA + 2 H+ + 12-methyl-tetra-decanoyl-ACP ⇌ fa4coa + ACP  (cytosol_0)
   Genes: fig|585502.3.peg.1681

26. 12-methyl-tridecanoyl-ACP:[acyl-carrier-protein] transferase, EC 2.3.1.0
   CoA + 2 H+ + 12-methyl-tridecanoyl-ACP ⇌ fa1coa + ACP  (cytosol_0)
   Genes: fig|585502.3.peg.1681

27. 15-methyl-hexa-decanoyl-ACP:[acyl-carrier-protein] transferase, EC 2.3.1.0
   CoA + 2 H+ + 15-methyl-hexa-decanoyl-ACP ⇌ fa11coa + ACP  (cytosol_0)
   Genes: fig|585502.3.peg.1681

28. isoheptadecanoyl-1-acylglycerol-3-phosphate O-acyltransferase, EC 2.3.1.51
   1-isoheptadecanoyl-sn-glycerol 3-phosphate + fa11coa → 1,2-diisoheptadecanoyl-sn-glycerol 3-phosphate + H+ + CoA  (cytosol_0)
   Genes: unknown gene

29. isoheptadecanoyl-phosphatidate cytidylyltransferase, EC 2.7.7.41
   CTP + 1,2-diisoheptadecanoyl-sn-glycerol 3-phosphate ⇌ PPi + H+ + CDP-1,2-diisoheptadecanoylglycerol  (cytosol_0)
   Genes: fig|585502.3.peg.1278

30. isoheptadecanoyl-CDPdiacylglycerol-serine O-phosphatidyltransferase, EC 2.7.8.8
   L-Serine + CDP-1,2-diisoheptadecanoylglycerol → CMP + 2 H+ + Diisoheptadecanoylphosphatidylserine  (cytosol_0)
   Genes: fig|585502.3.peg.2

31. isoheptadecanoyl-phosphatidylserine decarboxylase, EC 4.1.1.65
   2 H+ + Diisoheptadecanoylphosphatidylserine ⇌ CO2 + Diisoheptadecanoylphosphatidylethanolamine  (cytosol_0)
   Genes: fig|585502.3.peg.3

32. isoheptadecanoyl-CDPdiacylglycerol:sn-glycerol-3-phosphate 3-phosphatidyltransferase, EC 2.7.8.5
   Glycerol-3-phosphate + CDP-1,2-diisoheptadecanoylglycerol → Diisoheptadecanoylphosphatidylglycerophosphate + CMP  (cytosol_0)
   Genes: unknown gene

33. isoheptadecanoyl-Phosphatidylglycerophosphate phosphohydrolase, EC 3.1.3.27
   H2O + Diisoheptadecanoylphosphatidylglycerophosphate → Diisoheptadecanoylphosphatidylglycerol + Phosphate + H+  (cytosol_0)
   Genes: unknown gene

34. isoheptadecanoyl-cardiolipin synthase
   2 Diisoheptadecanoylphosphatidylglycerol → Glycerol + Isoheptadecanoylcardiolipin (B. subtilis)  (cytosol_0)
   Genes: unknown gene

35. isoheptadecanoyl-glycerol-3-phosphate O-acyltransferase, EC 2.3.1.15
   Glycerol-3-phosphate + fa11coa → CoA + 1-isoheptadecanoyl-sn-glycerol 3-phosphate  (cytosol_0)
   Genes: unknown gene

36. 3-methylbutanoyl-CoA:[acyl-carrier-protein] transferase, EC 2.3.1.0
   Isovaleryl-CoA + ACP ⇌ CoA + H+ + isovaleryl-ACP  (cytosol_0)
   Genes: fig|585502.3.peg.1681

37. 3-methylbutanoyl-ACP:malonyl-[acyl-carrier-protein] C-acyltransferase (decarboxylating), EC 2.3.1.0
   Malonyl-acyl-carrierprotein- + isovaleryl-ACP → CO2 + ACP + 5-methyl-3-oxo-hexanoyl-ACP  (cytosol_0)
   Genes: fig|585502.3.peg.1940 and fig|585502.3.peg.804

38. fatty-acyl-ACP synthase (n-C14:0ACP), mitochondrial
   2 NADP + CO2 + ACP + H2O + Myristoyl-ACP → 2 H+ + Malonyl-acyl-carrierprotein- + 2 NADPH + Dodecanoyl-ACP  (cytosol_0)
   Genes: unknown gene

39. 7-methyl-octanoyl-ACP:malonyl-[acyl-carrier-protein] C-acyltransferase (decarboxylating), EC 2.3.1.0
   Malonyl-acyl-carrierprotein- + 7-methyl-octanoyl-ACP → CO2 + ACP + 9-methyl-3-oxo-decanoyl-ACP  (cytosol_0)
   Genes: fig|585502.3.peg.1940 and fig|585502.3.peg.804

40. 9-methyl-3-oxo-decanoyl-ACP:NADP+ oxidoreductase, EC 1.1.1.0
   9-methyl-3-oxo-decanoyl-ACP + NADPH + H+ → 9-methyl-3-hydroxy-decanoyl-ACP + NADP  (cytosol_0)
   Genes: unknown gene

41. 9-methyl-3-hydroxy-decanoyl-ACP hydro-lyase, EC 4.2.1.0
   9-methyl-3-hydroxy-decanoyl-ACP → H2O + 9-methyl-trans-dec-2-enoyl-ACP  (cytosol_0)
   Genes: unknown gene

42. 9-methyl-trans-dec-2-enoyl-ACP:NAD+ oxidoreductase (A-specific), EC 1.3.1.0
   NADH + H+ + 9-methyl-trans-dec-2-enoyl-ACP → NAD + 9-methyl-decanoyl-ACP  (cytosol_0)
   Genes: fig|585502.3.peg.1774

43. 9-methyl-decanoyl-ACP:malonyl-[acyl-carrier-protein] C-acyltransferase (decarboxylating), EC 2.3.1.0
   Malonyl-acyl-carrierprotein- + 9-methyl-decanoyl-ACP → CO2 + ACP + 11-methyl-3-oxo-dodecanoyl-ACP  (cytosol_0)
   Genes: fig|585502.3.peg.1940 and fig|585502.3.peg.804

44. 11-methyl-3-oxo-dodecanoyl-ACP:NADP+ oxidoreductase, EC 1.1.1.0
   H+ + 11-methyl-3-oxo-dodecanoyl-ACP + NADPH → NADP + 11-methyl-3-hydroxy-dodecanoyl-ACP  (cytosol_0)
   Genes: unknown gene

45. 11-methyl-3-hydroxy-dodecanoyl-ACP hydro-lyase, EC 4.2.1.0
   11-methyl-3-hydroxy-dodecanoyl-ACP → H2O + 11-methyl-trans-dodec-2-enoyl-ACP  (cytosol_0)
   Genes: unknown gene

46. 11-methyl-trans-dodec-2-enoyl-ACP:NAD+ oxidoreductase (A-specific), EC 1.3.1.0
   NADH + H+ + 11-methyl-trans-dodec-2-enoyl-ACP → NAD + 11-methyl-dodecanoyl-ACP  (cytosol_0)
   Genes: fig|585502.3.peg.1774

47. 11-methyl-dodecanoyl-ACP:malonyl-[acyl-carrier-protein] C-acyltransferase (decarboxylating), EC 2.3.1.0
   Malonyl-acyl-carrierprotein- + 11-methyl-dodecanoyl-ACP → CO2 + ACP + 13-methyl-3-oxo-tetra-decanoyl-ACP  (cytosol_0)
   Genes: fig|585502.3.peg.1940 and fig|585502.3.peg.804

48. 13-methyl-3-oxo-tetra-decanoyl-ACP:NADP+ oxidoreductase, EC 1.1.1.0
   13-methyl-3-oxo-tetra-decanoyl-ACP + H+ + NADPH → NADP + 13-methyl-3-hydroxy-tetra-decanoyl-ACP  (cytosol_0)
   Genes: unknown gene

49. 13-methyl-3-hydroxy-tetra-decanoyl-ACP hydro-lyase, EC 4.2.1.0
   13-methyl-3-hydroxy-tetra-decanoyl-ACP → 13-methyl-trans-tetra-dec-2-enoyl-ACP + H2O  (cytosol_0)
   Genes: unknown gene

50. 13-methyl-trans-tetra-dec-2-enoyl-ACP:NAD+ oxidoreductase (A-specific), EC 1.3.1.0
   NADH + H+ + 13-methyl-trans-tetra-dec-2-enoyl-ACP → NAD + 13-methyl-tetra-decanoyl-ACP  (cytosol_0)
   Genes: fig|585502.3.peg.1774

51. 13-methyl-tetra-decanoyl-ACP:malonyl-[acyl-carrier-protein] C-acyltransferase (decarboxylating), EC 2.3.1.0
   Malonyl-acyl-carrierprotein- + 13-methyl-tetra-decanoyl-ACP → CO2 + ACP + 15-methyl-3-oxo-hexa-decanoyl-ACP  (cytosol_0)
   Genes: fig|585502.3.peg.1940 and fig|585502.3.peg.804

52. 15-methyl-3-oxo-hexa-decanoyl-ACP:NADP+ oxidoreductase, EC 1.1.1.0
   NADPH + H+ + 15-methyl-3-oxo-hexa-decanoyl-ACP → NADP + 15-methyl-3-hydroxy-hexa-decanoyl-ACP  (cytosol_0)
   Genes: unknown gene

53. 15-methyl-3-hydroxy-hexa-decanoyl-ACP hydro-lyase, EC 4.2.1.0
   15-methyl-3-hydroxy-hexa-decanoyl-ACP → H2O + 15-methyl-trans-hexa-dec-2-enoyl-ACP  (cytosol_0)
   Genes: unknown gene

54. 15-methyl-trans-hexa-dec-2-enoyl-ACP:NAD+ oxidoreductase (A-specific), EC 1.3.1.0
   NADH + H+ + 15-methyl-trans-hexa-dec-2-enoyl-ACP → NAD + 15-methyl-hexa-decanoyl-ACP  (cytosol_0)
   Genes: fig|585502.3.peg.1774

55. 6-methyl-octanoyl-ACP:malonyl-[acyl-carrier-protein] C-acyltransferase (decarboxylating), EC 2.3.1.0
   Malonyl-acyl-carrierprotein- + 6-methyl-octanoyl-ACP → CO2 + ACP + 8-methyl-3-oxo-decanoyl-ACP  (cytosol_0)
   Genes: fig|585502.3.peg.1940 and fig|585502.3.peg.804

56. 8-methyl-3-oxo-decanoyl-ACP:NADP+ oxidoreductase, EC 1.1.1.0
   NADPH + H+ + 8-methyl-3-oxo-decanoyl-ACP → NADP + 8-methyl-3-hydroxy-decanoyl-ACP  (cytosol_0)
   Genes: unknown gene

57. 8-methyl-3-hydroxy-decanoyl-ACP hydro-lyase, EC 4.2.1.0
   8-methyl-3-hydroxy-decanoyl-ACP → H2O + 8-methyl-trans-dec-2-enoyl-ACP  (cytosol_0)
   Genes: unknown gene

58. 8-methyl-trans-dec-2-enoyl-ACP:NAD+ oxidoreductase (A-specific), EC 1.3.1.0
   NADH + H+ + 8-methyl-trans-dec-2-enoyl-ACP → NAD + 8-methyl-decanoyl-ACP  (cytosol_0)
   Genes: fig|585502.3.peg.1774

59. 8-methyl-decanoyl-ACP:malonyl-[acyl-carrier-protein] C-acyltransferase (decarboxylating), EC 2.3.1.0
   Malonyl-acyl-carrierprotein- + 8-methyl-decanoyl-ACP → CO2 + ACP + 10-methyl-3-oxo-dodecanoyl-ACP  (cytosol_0)
   Genes: fig|585502.3.peg.1940 and fig|585502.3.peg.804

60. 10-methyl-3-oxo-dodecanoyl-ACP:NADP+ oxidoreductase, EC 1.1.1.0
   NADPH + 10-methyl-3-oxo-dodecanoyl-ACP + H+ → 10-methyl-3-hydroxy-dodecanoyl-ACP + NADP  (cytosol_0)
   Genes: unknown gene

61. 10-methyl-3-hydroxy-dodecanoyl-ACP hydro-lyase, EC 4.2.1.0
   10-methyl-3-hydroxy-dodecanoyl-ACP → 10-methyl-trans-dodec-2-enoyl-ACP + H2O  (cytosol_0)
   Genes: unknown gene

62. 10-methyl-trans-dodec-2-enoyl-ACP:NAD+ oxidoreductase (A-specific), EC 1.3.1.0
   NADH + H+ + 10-methyl-trans-dodec-2-enoyl-ACP → NAD + 10-methyl-dodecanoyl-ACP  (cytosol_0)
   Genes: fig|585502.3.peg.1774

63. 10-methyl-dodecanoyl-ACP:malonyl-[acyl-carrier-protein] C-acyltransferase (decarboxylating), EC 2.3.1.0
   Malonyl-acyl-carrierprotein- + 10-methyl-dodecanoyl-ACP → CO2 + ACP + 12-methyl-3-oxo-tetra-decanoyl-ACP  (cytosol_0)
   Genes: fig|585502.3.peg.804 and fig|585502.3.peg.1940

64. 12-methyl-3-oxo-tetra-decanoyl-ACP:NADP+ oxidoreductase, EC 1.1.1.0
   NADPH + H+ + 12-methyl-3-oxo-tetra-decanoyl-ACP → 12-methyl-3-hydroxy-tetra-decanoyl-ACP + NADP  (cytosol_0)
   Genes: unknown gene

65. 12-methyl-3-hydroxy-tetra-decanoyl-ACP hydro-lyase, EC 4.2.1.0
   12-methyl-3-hydroxy-tetra-decanoyl-ACP → H2O + 12-methyl-trans-tetra-dec-2-enoyl-ACP  (cytosol_0)
   Genes: unknown gene

66. 12-methyl-trans-tetra-dec-2-enoyl-ACP:NAD+ oxidoreductase (A-specific), EC 1.3.1.0
   NADH + H+ + 12-methyl-trans-tetra-dec-2-enoyl-ACP → NAD + 12-methyl-tetra-decanoyl-ACP  (cytosol_0)
   Genes: fig|585502.3.peg.1774

67. 12-methyl-tetra-decanoyl-ACP:malonyl-[acyl-carrier-protein] C-acyltransferase (decarboxylating), EC 2.3.1.0
   Malonyl-acyl-carrierprotein- + 12-methyl-tetra-decanoyl-ACP → CO2 + ACP + 14-methyl-3-oxo-hexa-decanoyl-ACP  (cytosol_0)
   Genes: fig|585502.3.peg.1940 and fig|585502.3.peg.804

68. 14-methyl-3-oxo-hexa-decanoyl-ACP:NADP+ oxidoreductase, EC 1.1.1.0
   NADPH + H+ + 14-methyl-3-oxo-hexa-decanoyl-ACP → 14-methyl-3-hydroxy-hexa-decanoyl-ACP + NADP  (cytosol_0)
   Genes: unknown gene

69. 14-methyl-3-hydroxy-hexa-decanoyl-ACP hydro-lyase, EC 4.2.1.0
   14-methyl-3-hydroxy-hexa-decanoyl-ACP → 14-methyl-trans-hexa-dec-2-enoyl-ACP + H2O  (cytosol_0)
   Genes: unknown gene

70. 14-methyl-trans-hexa-dec-2-enoyl-ACP:NAD+ oxidoreductase (A-specific), EC 1.3.1.0
   NADH + H+ + 14-methyl-trans-hexa-dec-2-enoyl-ACP → NAD + 14-methyl-hexa-decanoyl-ACP  (cytosol_0)
   Genes: fig|585502.3.peg.1774

71. 4-methyl-pentanoyl-ACP:malonyl-[acyl-carrier-protein] C-acyltransferase (decarboxylating), EC 2.3.1.0
   Malonyl-acyl-carrierprotein- + 4-methyl-pentanoyl-ACP → CO2 + ACP + 6-methyl-3-oxo-heptanoyl-ACP  (cytosol_0)
   Genes: fig|585502.3.peg.804 and fig|585502.3.peg.1940

72. 6-methyl-heptanoyl-ACP:malonyl-[acyl-carrier-protein] C-acyltransferase (decarboxylating), EC 2.3.1.0
   Malonyl-acyl-carrierprotein- + 6-methyl-heptanoyl-ACP → CO2 + ACP + 8-methyl-3-oxo-nonanoyl-ACP  (cytosol_0)
   Genes: fig|585502.3.peg.804 and fig|585502.3.peg.1940

73. 12-methyl-tridecanoyl-ACP:malonyl-[acyl-carrier-protein] C-acyltransferase (decarboxylating), EC 2.3.1.0
   Malonyl-acyl-carrierprotein- + 12-methyl-tridecanoyl-ACP → CO2 + ACP + 14-methyl-3-oxo-pentadecanoyl-ACP  (cytosol_0)
   Genes: fig|585502.3.peg.1940 and fig|585502.3.peg.804

74. 5-methyl-hexanoyl-ACP:malonyl-[acyl-carrier-protein] C-acyltransferase (decarboxylating), EC 2.3.1.0
   Malonyl-acyl-carrierprotein- + 5-methyl-hexanoyl-ACP → CO2 + ACP + 7-methyl-3-oxo-octanoyl-ACP  (cytosol_0)
   Genes: fig|585502.3.peg.1940 and fig|585502.3.peg.804

75. 7-methyl-3-oxo-octanoyl-ACP:NADP+ oxidoreductase, EC 1.1.1.0
   NADPH + 7-methyl-3-oxo-octanoyl-ACP + H+ → 7-methyl-3-hydroxy-octanoyl-ACP + NADP  (cytosol_0)
   Genes: unknown gene

76. 7-methyl-3-hydroxy-octanoyl-ACP hydro-lyase, EC 4.2.1.0
   7-methyl-3-hydroxy-octanoyl-ACP → H2O + 7-methyl-trans-oct-2-enoyl-ACP  (cytosol_0)
   Genes: unknown gene

77. 7-methyl-trans-oct-2-enoyl-ACP:NAD+ oxidoreductase (A-specific), EC 1.3.1.0
   NADH + H+ + 7-methyl-trans-oct-2-enoyl-ACP → NAD + 7-methyl-octanoyl-ACP  (cytosol_0)
   Genes: fig|585502.3.peg.1774

78. 4-methyl-hexanoyl-ACP:malonyl-[acyl-carrier-protein] C-acyltransferase (decarboxylating), EC 2.3.1.0
   Malonyl-acyl-carrierprotein- + 4-methyl-hexanoyl-ACP → CO2 + ACP + 6-methyl-3-oxo-octanoyl-ACP  (cytosol_0)
   Genes: fig|585502.3.peg.804 and fig|585502.3.peg.1940

79. 6-methyl-3-oxo-octanoyl-ACP:NADP+ oxidoreductase, EC 1.1.1.0
   6-methyl-3-oxo-octanoyl-ACP + NADPH + H+ → 6-methyl-3-hydroxy-octanoyl-ACP + NADP  (cytosol_0)
   Genes: unknown gene

80. 6-methyl-3-hydroxy-octanoyl-ACP hydro-lyase, EC 4.2.1.0
   6-methyl-3-hydroxy-octanoyl-ACP → 6-methyl-trans-oct-2-enoyl-ACP + H2O  (cytosol_0)
   Genes: unknown gene

81. 6-methyl-trans-oct-2-enoyl-ACP:NAD+ oxidoreductase (A-specific), EC 1.3.1.0
   NADH + H+ + 6-methyl-trans-oct-2-enoyl-ACP → NAD + 6-methyl-octanoyl-ACP  (cytosol_0)
   Genes: fig|585502.3.peg.1774

82. 3-Oxooctodecanoyl-ACP:malonyl-[acyl-carrier-protein] C-acyltransferase (decarboxylating), EC 2.3.1.0
   hexadecanoyl-acp + Malonyl-acyl-carrierprotein- → CO2 + ACP + 3-Oxooctodecanoyl-ACP  (cytosol_0)
   Genes: fig|585502.3.peg.804 and fig|585502.3.peg.1940

83. 8-methyl-nonanoyl-ACP:malonyl-[acyl-carrier-protein] C-acyltransferase (decarboxylating), EC 2.3.1.0
   Malonyl-acyl-carrierprotein- + 8-methyl-nonanoyl-ACP → CO2 + ACP + 10-methyl-3-oxo-undecanoyl-ACP  (cytosol_0)
   Genes: fig|585502.3.peg.804 and fig|585502.3.peg.1940

84. 10-methyl-undecanoyl-ACP:malonyl-[acyl-carrier-protein] C-acyltransferase (decarboxylating), EC 2.3.1.0
   Malonyl-acyl-carrierprotein- + 10-methyl-undecanoyl-ACP → CO2 + ACP + 12-methyl-3-oxo-tridecanoyl-ACP  (cytosol_0)
   Genes: fig|585502.3.peg.804 and fig|585502.3.peg.1940

85. 5-methyl-3-oxo-hexanoyl-ACP:NADP+ oxidoreductase, EC 1.1.1.0
   NADPH + H+ + 5-methyl-3-oxo-hexanoyl-ACP → 5-methyl-3-hydroxy-hexanoyl-ACP + NADP  (cytosol_0)
   Genes: unknown gene

86. 5-methyl-3-hydroxy-hexanoyl-ACP hydro-lyase, EC 4.2.1.0
   5-methyl-3-hydroxy-hexanoyl-ACP → 5-methyl-trans-hex-2-enoyl-ACP + H2O  (cytosol_0)
   Genes: unknown gene

87. 5-methyl-trans-hex-2-enoyl-ACP:NAD+ oxidoreductase (A-specific), EC 1.3.1.0
   NADH + H+ + 5-methyl-trans-hex-2-enoyl-ACP → NAD + 5-methyl-hexanoyl-ACP  (cytosol_0)
   Genes: fig|585502.3.peg.1774

88. 4-methyl-3-oxo-hexanoyl-ACP:NADP+ oxidoreductase, EC 1.1.1.0
   4-methyl-3-oxo-hexanoyl-ACP + H+ + NADPH → 4-methyl-3-hydroxy-hexanoyl-ACP + NADP  (cytosol_0)
   Genes: unknown gene

89. 4-methyl-3-hydroxy-hexanoyl-ACP hydro-lyase, EC 4.2.1.0
   4-methyl-3-hydroxy-hexanoyl-ACP → H2O + 4-methyl-trans-hex-2-enoyl-ACP  (cytosol_0)
   Genes: unknown gene

90. 4-methyl-trans-hex-2-enoyl-ACP:NAD+ oxidoreductase (A-specific), EC 1.3.1.0
   NADH + H+ + 4-methyl-trans-hex-2-enoyl-ACP → NAD + 4-methyl-hexanoyl-ACP  (cytosol_0)
   Genes: fig|585502.3.peg.1774

91. citrate hydroxymutase, EC 4.2.1.3
   Citrate ⇌ Isocitrate  (cytosol_0)
   Genes: fig|585502.3.peg.838 and unknown genes

92. DNA replication
   → DNA replication  (cytosol_0)
   Genes: unknown genes and fig|585502.3.peg.63 and fig|585502.3.peg.1254 and fig|585502.3.peg.4 and fig|585502.3.peg.1459 and unknown genes and fig|585502.3.peg.1571 and unknown gene and fig|585502.3.peg.2022 and (fig|585502.3.peg.1035 or fig|585502.3.peg.1063) and unknown gene and fig|585502.3.peg.719 and fig|585502.3.peg.1010 and unknown gene and fig|585502.3.peg.215 and fig|585502.3.peg.222 and unknown genes and fig|585502.3.peg.1868 and unknown gene

93. aminopeptidase, EC 3.4.13.18
   H2O + gly-asp-L ⇌ Glycine + L-Aspartate  (cytosol_0)
   Genes: (fig|585502.3.peg.1326 or fig|585502.3.peg.784) or fig|585502.3.peg.1840 or fig|585502.3.peg.1840

94. Gly-Phe aminopeptidase, EC 3.4.11.2
   H2O + Gly-Phe ⇌ Glycine + L-Phenylalanine  (cytosol_0)
   Genes: (fig|585502.3.peg.1326 or fig|585502.3.peg.784) or fig|585502.3.peg.1840 or fig|585502.3.peg.1840

95. aminopeptidase, EC 3.4.13.18
   H2O + L-alanylglycine ⇌ Glycine + L-Alanine  (cytosol_0)
   Genes: (fig|585502.3.peg.784 or fig|585502.3.peg.1326) or fig|585502.3.peg.1840 or fig|585502.3.peg.1840

96. Gly-Try aminopeptidase, EC 3.4.11.2
   H2O + Gly-Tyr ⇌ Glycine + L-Tyrosine  (cytosol_0)
   Genes: (fig|585502.3.peg.784 or fig|585502.3.peg.1326) or fig|585502.3.peg.1840 or fig|585502.3.peg.1840

97. aminopeptidase, EC 3.4.13.18
   H2O + Gly-Gln ⇌ Glycine + L-Glutamine  (cytosol_0)
   Genes: (fig|585502.3.peg.1326 or fig|585502.3.peg.784) or fig|585502.3.peg.1840 or fig|585502.3.peg.1840

98. Gly-Cys aminopeptidase, EC 3.4.11.2
   H2O + Gly-Cys ⇌ Glycine + L-Cysteine  (cytosol_0)
   Genes: (fig|585502.3.peg.784 or fig|585502.3.peg.1326) or fig|585502.3.peg.1840 or fig|585502.3.peg.1840

99. methionyl aminopeptidase
   H2O + gly-glu-L ⇌ L-Glutamate + Glycine  (cytosol_0)
   Genes: (fig|585502.3.peg.1326 or fig|585502.3.peg.784) or fig|585502.3.peg.1840 or fig|585502.3.peg.1840

100. 10-Formyltetrahydrofolate:L-glutamate ligase (ADP-forming), EC 6.3.2.12, 6.3.2.17
   ATP + L-Glutamate + 10-Formyltetrahydrofolate → ADP + Phosphate + H+ + 10-Formyl-THF-L-glutamate  (cytosol_0)
   Genes: fig|585502.3.peg.2329 and fig|585502.3.peg.2329

101. methionyl aminopeptidase
   H2O + ala-L-glu-L ⇌ L-Glutamate + L-Alanine  (cytosol_0)
   Genes: (fig|585502.3.peg.1326 or fig|585502.3.peg.784) or fig|585502.3.peg.1840 or fig|585502.3.peg.1840

102. 4-Hydroxy-L-glutamate:2-oxoglutarate aminotransferase, EC 2.6.1.23
   2-Oxoglutarate + 4-Hydroxy-L-glutamate ⇌ L-Glutamate + 4-Hydroxy-2-oxoglutarate  (cytosol_0)
   Genes: fig|585502.3.peg.531 or fig|585502.3.peg.1140

103. ATP:L-glutamate 1-phosphotransferase, EC 2.7.2.13
   ATP + L-Glutamate + H+ ⇌ ADP + L-Glutamyl 1-phosphate  (cytosol_0)
   Genes: fig|585502.3.peg.932

104. methionyl aminopeptidase
   H2O + ala-L-Thr-L ⇌ L-Alanine + L-Threonine  (cytosol_0)
   Genes: (fig|585502.3.peg.1326 or fig|585502.3.peg.784) or fig|585502.3.peg.1840 or fig|585502.3.peg.1840

105. aminopeptidase, EC 3.4.13.18
   H2O + Ala-Gln ⇌ L-Alanine + L-Glutamine  (cytosol_0)
   Genes: (fig|585502.3.peg.1326 or fig|585502.3.peg.784) or fig|585502.3.peg.1840 or fig|585502.3.peg.1840

106. aminopeptidase, EC 3.4.13.18
   H2O + ala-L-asp-L ⇌ L-Alanine + L-Aspartate  (cytosol_0)
   Genes: (fig|585502.3.peg.1326 or fig|585502.3.peg.784) or fig|585502.3.peg.1840 or fig|585502.3.peg.1840

107. aminopeptidase, EC 3.4.13.18
   H2O + Ala-His ⇌ L-Alanine + L-Histidine  (cytosol_0)
   Genes: (fig|585502.3.peg.1326 or fig|585502.3.peg.784) or fig|585502.3.peg.1840 or fig|585502.3.peg.1840

108. methionyl aminopeptidase
   H2O + H+ + met-L-ala-L ⇌ L-Alanine + L-Methionine  (cytosol_0)
   Genes: (fig|585502.3.peg.1326 or fig|585502.3.peg.784) or fig|585502.3.peg.1840 or fig|585502.3.peg.1840

109. aminopeptidase, EC 3.4.13.18
   H2O + Gly-Met ⇌ Glycine + L-Methionine  (cytosol_0)
   Genes: (fig|585502.3.peg.1326 or fig|585502.3.peg.784) or fig|585502.3.peg.1840 or fig|585502.3.peg.1840

110. Gly-Leu aminopeptidase, EC 3.4.11.2
   H2O + Gly-Leu ⇌ Glycine + L-Leucine  (cytosol_0)
   Genes: (fig|585502.3.peg.1326 or fig|585502.3.peg.784) or fig|585502.3.peg.1840 or fig|585502.3.peg.1840

111. Glycodeoxycholate amidohydrolase, EC 3.5.1.24
   H2O + Glycodeoxycholate ⇌ Glycine + Deoxycholate  (cytosol_0)
   Genes: fig|585502.3.peg.2236

112. methionyl aminopeptidase
   H2O + gly-asn-L ⇌ Glycine + L-Asparagine  (cytosol_0)
   Genes: (fig|585502.3.peg.784 or fig|585502.3.peg.1326) or fig|585502.3.peg.1840 or fig|585502.3.peg.1840

113. Taurodeoxycholate amidohydrolase, EC 3.5.1.24
   H2O + Taurodeoxycholate ⇌ Taurine + Deoxycholate  (cytosol_0)
   Genes: fig|585502.3.peg.2236

114. L-Histidinol:NAD+ oxidoreductase, EC 1.1.1.23
   H2O + 2 NAD + L-Histidinol ⇌ 2 NADH + 3 H+ + L-Histidine  (cytosol_0)
   Genes: fig|585502.3.peg.903

115. ATP:guanidinoethyyl-methyl-phosphate phosphotransferase, EC 2.7.3.7
   ATP + Guanidinoethyl methyl phosphate ⇌ ADP + H+ + N'-Phosphoguanidinoethyl methyl phosphate  (cytosol_0)
   Genes: fig|585502.3.peg.1832

116. O-Succinylbenzoyl-CoA 1,4-dihydroxy-2-naphthoate-lyase, EC 4.1.3.36
   Succinylbenzoyl-CoA ⇌ CoA + 1-4-Dihydroxy-2-naphthoate  (cytosol_0)
   Genes: fig|585502.3.peg.1416

117. ATP:D-ribose-5-phosphate 1-phosphotransferase, EC 2.7.1.18
   ATP + H+ + ribose-5-phosphate ⇌ ADP + Ribose 1,5-bisphosphate  (cytosol_0)
   Genes: fig|585502.3.peg.999

118. succinate dehyrdogenase
   FADH2 + Ubiquinone-8 → FAD + H+ + Ubiquinol-8  (cytosol_0)
   Genes: fig|585502.3.peg.1905 and fig|585502.3.peg.1904

119. isohexadecanoyl-phosphatidate cytidylyltransferase, EC 2.7.7.41
   CTP + 1,2-diisohexadecanoyl-sn-glycerol 3-phosphate ⇌ PPi + H+ + CDP-1,2-diisohexadecanoylglycerol  (cytosol_0)
   Genes: fig|585502.3.peg.1278

120. isohexadecanoyl-CDPdiacylglycerol-serine O-phosphatidyltransferase, EC 2.7.8.8
   L-Serine + CDP-1,2-diisohexadecanoylglycerol → CMP + 2 H+ + Diisohexadecanoylphosphatidylserine  (cytosol_0)
   Genes: fig|585502.3.peg.2

121. isohexadecanoyl-phosphatidylserine decarboxylase, EC 4.1.1.65
   2 H+ + Diisohexadecanoylphosphatidylserine ⇌ CO2 + Diisohexadecanoylphosphatidylethanolamine  (cytosol_0)
   Genes: fig|585502.3.peg.3

122. Lactose galactohydrolase, EC 3.2.1.108, 3.2.1.23
   H2O + LACT ⇌ D-Glucose + Galactose  (cytosol_0)
   Genes: (fig|585502.3.peg.1080 or fig|585502.3.peg.157 or fig|585502.3.peg.2499 or fig|585502.3.peg.1976 or fig|585502.3.peg.1352 or fig|585502.3.peg.1738 or fig|585502.3.peg.748 or fig|585502.3.peg.1526 or fig|585502.3.peg.1668) or (fig|585502.3.peg.1352 or fig|585502.3.peg.1976 or fig|585502.3.peg.1738 or fig|585502.3.peg.1080 or fig|585502.3.peg.157 or fig|585502.3.peg.2499 or fig|585502.3.peg.1526 or fig|585502.3.peg.1668 or fig|585502.3.peg.748)

123. D-Glucose-1-phosphate:D-glucose-1-phosphate 6-phosphotransferase, EC 2.7.1.41
   2 H+ + 2 Glucose-1-phosphate ⇌ D-Glucose + D-glucose-1,6-biphosphate  (cytosol_0)
   Genes: fig|585502.3.peg.2220 or fig|585502.3.peg.12

124. D glucose aldose ketose isomerase, EC 5.3.1.5
   D-Glucose ⇌ D-Fructose  (cytosol_0)
   Genes: fig|585502.3.peg.167 or fig|585502.3.peg.1410

125. ATP:D-fructose 6-phosphotransferase, EC 2.7.1.1, 2.7.1.4
   ATP + D-Fructose ⇌ ADP + H+ + D-fructose-6-phosphate  (cytosol_0)
   Genes: fig|585502.3.peg.344 or fig|585502.3.peg.1872

126. ITP:D-fructose-6-phosphate 1-phosphotransferase, EC 2.7.1.11
   ITP + D-fructose-6-phosphate ⇌ H+ + IDP + D-fructose-1,6-bisphosphate  (cytosol_0)
   Genes: fig|585502.3.peg.476 or fig|585502.3.peg.477

127. UTP:D-fructose-6-phosphate 1-phosphotransferase, EC 2.7.1.11
   UTP + D-fructose-6-phosphate ⇌ UDP + H+ + D-fructose-1,6-bisphosphate  (cytosol_0)
   Genes: fig|585502.3.peg.476 or fig|585502.3.peg.477

128. ADP:D-fructose-6-phosphate 1-phosphotransferase, EC 2.7.1.146
   ADP + D-fructose-6-phosphate ⇌ AMP + 2 H+ + D-fructose-1,6-bisphosphate  (cytosol_0)
   Genes: fig|585502.3.peg.1743

129. CTP:D-fructose-6-phosphate 1-phosphotransferase, EC 2.7.1.11
   CTP + D-fructose-6-phosphate ⇌ H+ + CDP + D-fructose-1,6-bisphosphate  (cytosol_0)
   Genes: fig|585502.3.peg.476 or fig|585502.3.peg.477